One subsystem of GCA_900200035.1 (dienerlab/2026_strain_course), a genome-scale metabolic model of an organism or community that the file does not name: 3 reactions and 3 genes.

1. L-Leucine:2-oxoglutarate aminotransferase, EC 2.6.1.6, 2.6.1.42
   2-Oxoglutarate + L-Leucine <=> L-Glutamate + 4MOP  (cytosol)
   Genes: FZTC01000007_1_6 or FZTC01000009_1_54 or FZTC01000015_1_898

2. L-Valine:2-oxoglutarate aminotransferase, EC 2.6.1.6, 2.6.1.42
   2-Oxoglutarate + L-Valine <=> L-Glutamate + 3-Methyl-2-oxobutanoate  (cytosol)
   Genes: FZTC01000007_1_6 or FZTC01000009_1_54 or FZTC01000015_1_898

3. L-Isoleucine:2-oxoglutarate aminotransferase, EC 2.6.1.6, 2.6.1.42
   2-Oxoglutarate + L-Isoleucine <=> L-Glutamate + 3MOP  (cytosol)
   Genes: FZTC01000007_1_6 or FZTC01000009_1_54 or FZTC01000015_1_898

Subsystem: PWY-8184